Fatty acid oxidation in Lactobacillus iners LEAF 2062A h1
Subsystem of AGORA2 Lactobacillus iners LEAF 2062A h1, a genome-scale metabolic model of Lactobacillus iners LEAF 2062A h1, version 2.01. It holds 9 reactions and 5 genes.
Reactions are grouped by the subsystem they have in other AGORA2 strains.

- Acetyl-CoA + Butanoyl-CoA <-> 3-Oxohexanoyl-CoA + CoA in the cytoplasm. acetyl-CoA C-acyltransferase (butanoyl-CoA) (r) (EC 2.3.1.16), encoded by WP_006736292.1 or HMPREF9218_RS06240 or HMPREF9218_RS06240.
- Acetyl-CoA + Hexanoyl-CoA (n-C6:0CoA) <-> 3-Oxooctanoyl-CoA + CoA in the cytoplasm. acetyl-CoA C-acyltransferase (hexanoyl-CoA) (r) (EC 2.3.1.16), encoded by WP_006736292.1 or HMPREF9218_RS06240.
- Acetyl-CoA + Octanoyl-CoA (n-C8:0CoA) <-> 3-Oxodecanoyl-CoA + CoA in the cytoplasm. acetyl-CoA C-acyltransferase (octanoyl-CoA) (r) (EC 2.3.1.16), encoded by HMPREF9218_RS06240 or WP_006736292.1.
- Acetyl-CoA + Decanoyl-CoA (n-C10:0CoA) <-> 3-Oxododecanoyl-CoA + CoA in the cytoplasm. acetyl-CoA C-acyltransferase (decanoyl-CoA) (r) (EC 2.3.1.16), encoded by WP_006736292.1 or HMPREF9218_RS06240.
- Acetyl-CoA + Dodecanoyl-CoA (n-C12:0CoA) <-> 3-Oxotetradecanoyl-CoA + CoA in the cytoplasm. acetyl-CoA C-acyltransferase (dodecanoyl-CoA) (r) (EC 2.3.1.16), encoded by HMPREF9218_RS06240 or WP_006736292.1.
- Acetyl-CoA + Tetradecanoyl-CoA (n-C14:0CoA) <-> 3-oxopalmitoyl-CoA(4-) + CoA in the cytoplasm. acetyl-CoA C-acyltransferase (tetradecanoyl-CoA) (r) (EC 2.3.1.16), encoded by WP_006736292.1 or HMPREF9218_RS06240.
- H2O + O-Acylcarnitine <-> R total + L-Carnitine + H+ in the cytoplasm. O-Acylcarnitine acylhydrolase, encoded by HMPREF9218_RS03090.
- acyl carrier protein + H+ + octadecanoate (n-C18:0) -> H2O + Octadecanoyl-ACP (n-C18:0ACP) in the cytoplasm. fatty-acyl-ACP hydrolase, reversed (EC 3.1.4.14), no gene assigned.
- O2 + Palmitoyl-CoA (n-C16:0CoA) + All-trans-Retinol -> Retinyl Palmitate + CoA + H2O in the cytoplasm. Palmitoyl-CoA:retinol O-acyltransferase, encoded by WP_006735858.1 or HMPREF9218_RS00555.